Organism: Bos taurus
Category: Metabolite Pathway / Metabolic
Propagated by homology from SMP0033287

## Summary
A triglyceride (TG, triacylglycerol, TAG, or triacylglyceride) is an ester derived from glycerol and three fatty acids. Triglycerides are the main constituents of body fat in humans and other animals, as well as vegetable fat. They are also present in the blood to enable the bidirectional transference of adipose fat and blood glucose from the liver, and are a major component of human skin oils. (Wikipedia) De novo biosynthesis of triglycerides is also known as the phosphatidic acid pathway, and it is mainly associated with the liver and adipose tissue. All membrane-localized enzymes are coloured dark green in the image. First, dihydroxyacetone phosphate (or glycerone phosphate) from glycolysis is used by the cytosolic enzyme glycerol-3-phosphate dehydrogenase [NAD(+)] to synthesize sn-glycerol 3-phosphate. Second, the mitochondrial outer membrane enzyme glycerol-3-phosphate acyltransferase esterifies an acyl-group to the sn-1 position of sn-glycerol 3-phosphate to form 1-acyl-sn-glycerol 3-phosphate (lysophosphatidic acid or LPA). The next three steps are localized to the endoplasmic reticulum membrane. The enzyme 1-acyl-sn-glycerol-3-phosphate acyltransferase converts LPA into phosphatidic acid (1,2-diacyl-sn-glycerol 3-phosphate) by esterifying an acyl-group to the sn-2 position of the glycerol backbone. Next, magnesium-dependent phosphatidate phosphatase catalyzes the conversion of phosphatidic acid into diacylglycerol. Last, the enzyme diacylglycerol O-acyltransferase synthesizes triacylglycerol from diacylglycerol and a fatty acyl-CoA.

## Reactions among these elements
1. Dihydroxyacetone phosphate + NADH => Glycerol 3-phosphate + NAD; enzyme: Glycerol-3-phosphate dehydrogenase [NAD(+)], cytoplasmic (GPD1)
2. Linoleoyl-CoA + Glycerol 3-phosphate => Coenzyme A + LysoPA(18:2(9Z,12Z)/0:0); enzyme: Glycerol-3-phosphate acyltransferase (GNPAT), glycerol-3-phosphate acyltransferase
3. LysoPA(18:2(9Z,12Z)/0:0) + Adrenoyl-CoA => Coenzyme A + PA(18:2(9Z,12Z)/22:4(7Z,10Z,13Z,16Z)); enzyme: 1-Acyl-sn-glycerol-3-phosphate acyltransferase (AGPAT1)
4. PA(18:2(9Z,12Z)/22:4(7Z,10Z,13Z,16Z)) + Water => DG(18:2(9Z,12Z)/22:4(7Z,10Z,13Z,16Z)/0:0) + Phosphate; enzyme: Phosphatidate phosphatase
5. DG(18:2(9Z,12Z)/22:4(7Z,10Z,13Z,16Z)/0:0) + Eicosadienoyl-CoA => TG(18:2(9Z,12Z)/22:4(7Z,10Z,13Z,16Z)/20:2(11Z,14Z)) + Coenzyme A; enzyme: Diacylglycerol O-acyltransferase

## Proteins
Glycerol-3-phosphate dehydrogenase [NAD(+)], cytoplasmic (GPD1, Q5EA88)

## Metabolites
Adrenoyl-CoA; Coenzyme A; DG(18:2(9Z,12Z)/22:4(7Z,10Z,13Z,16Z)/0:0); Dihydroxyacetone phosphate; Eicosadienoyl-CoA; Glycerol 3-phosphate; Hydrogen Ion; Linoleoyl-CoA; LysoPA(18:2(9Z,12Z)/0:0); NAD; NADH; PA(18:2(9Z,12Z)/22:4(7Z,10Z,13Z,16Z)); Phosphate; TG(18:2(9Z,12Z)/22:4(7Z,10Z,13Z,16Z)/20:2(11Z,14Z)); Water

## References
PMID 16305752, PMID 16276094, PMID 11860120, PMID 19393038, PMID 11827942, PMID 12077321

Pathway: De Novo Triacylglycerol Biosynthesis TG(18:2(9Z,12Z)/22:4(7Z,10Z,13Z,16Z)/20:2(11Z,14Z)) (SMP0159555)